Exchange and demand reactions in Clostridioides difficile R20291
Subsystem of Clostridium difficile R20291 (csbl/Jenior_CdifficileGENRE_2021), a genome-scale metabolic model of Clostridioides difficile R20291. It holds 65 reactions.

Boundary reactions, extracellular, both ways: GLUM; H2O; Na+; L-Arginine; Fe2+; Phosphate; Sucrose; H+; Riboflavin; Mg; K+; Thiamin; L-Tryptophan; Co2+; Cl-; HYXN; BIOT; O2; CO2; Ca2+; ocdca; L-Valine; Folate; L-Isoleucine; Mn2+; meso-2,6-Diaminopimelate; PAN; Pyridoxol; L-Leucine; L-Aspartate; Isovaleric acid; 2-Methylbutyrate; Succinate; Acetate; D-Lactate; Propionate; NH3; Nicotinamide; ABEE; gly-pro-L; gly-asn-L; Gly-Cys; Gly-Phe; L-ala-gly; L-ala-L-his; gly-L-met; D-Aspartate; D-fructose-6-phosphate; Glucose-1-phosphate; 4-Hydroxybenzoate; 2-Hydroxybutyrate; Fumarate; Formate; Glycolate; Inosine; Guanosine; Cytidine; Deoxyguanosine; Adenosine; Deoxycytidine; Deoxyuridine; D-Glutamate; Glycerol; Guanine.
Boundary reactions, cytosol, both ways: Biomass.